A KEGG organism pathway
Organism: Enterococcus saigonensis (Prokaryotes > Bacteria > Bacilli > Enterococcus)
Genes are placed on KEGG's reference pathway by orthology. The organism may not use every step.

Reaction sequence 1:
Step 1: Pyruvate => (S)-2-Acetolactate. (S)-2-Acetolactate + CO2 <=> 2 Pyruvate (R00226, EC 2.2.1.6). Catalysed by acetolactate synthase I/II/III large subunit: ilvB (EsVE80_10250), EsVE80_13150; acetolactate synthase I/III small subunit: ilvH (EsVE80_10260).
Step 2: (S)-2-Acetolactate <=> 3-Hydroxy-3-methyl-2-oxobutanoic acid (R05071, EC 1.1.1.86). Catalysed by ketol-acid reductoisomerase: ilvC (EsVE80_10270).
Step 3: 3-Hydroxy-3-methyl-2-oxobutanoic acid => (R)-2,3-Dihydroxy-3-methylbutanoate. (R)-2,3-Dihydroxy-3-methylbutanoate + NADP+ <=> 3-Hydroxy-3-methyl-2-oxobutanoic acid + NADPH + H+ (R04440, EC 1.1.1.86). Catalysed by ketol-acid reductoisomerase: ilvC.
Alternative to steps 2-3: (S)-2-Acetolactate => (R)-2,3-Dihydroxy-3-methylbutanoate. (R)-2,3-Dihydroxy-3-methylbutanoate + NADP+ <=> (S)-2-Acetolactate + NADPH + H+ (R04439, EC 1.1.1.86). Catalysed by ketol-acid reductoisomerase: ilvC.
Step 4: (R)-2,3-Dihydroxy-3-methylbutanoate => 3-Methyl-2-oxobutanoic acid. (R)-2,3-Dihydroxy-3-methylbutanoate <=> 3-Methyl-2-oxobutanoic acid + H2O (R04441, EC 4.2.1.9). Catalysed by dihydroxy-acid dehydratase: ilvD (EsVE80_10240).
Step 5: 3-Methyl-2-oxobutanoic acid <=> L-Valine. L-Valine + 2-Oxoglutarate <=> 3-Methyl-2-oxobutanoic acid + L-Glutamate (R01214, EC 2.6.1.42). Catalysed by branched-chain amino acid aminotransferase: ilvE (EsVE80_17110).
Step 6: New starting compound: 2-Oxobutanoate => (S)-2-Aceto-2-hydroxybutanoate. Pyruvate + 2-Oxobutanoate <=> (S)-2-Aceto-2-hydroxybutanoate + CO2 (R08648, EC 2.2.1.6). Catalysed by acetolactate synthase I/II/III large subunit: ilvB, EsVE80_13150; acetolactate synthase I/III small subunit: ilvH.
Step 7: (S)-2-Aceto-2-hydroxybutanoate <=> (R)-3-Hydroxy-3-methyl-2-oxopentanoate (R05069, EC 1.1.1.86). Catalysed by ketol-acid reductoisomerase: ilvC.
Step 8: (R)-3-Hydroxy-3-methyl-2-oxopentanoate => (R)-2,3-Dihydroxy-3-methylpentanoate. (R)-2,3-Dihydroxy-3-methylpentanoate + NADP+ <=> (R)-3-Hydroxy-3-methyl-2-oxopentanoate + NADPH + H+ (R05068, EC 1.1.1.86). Catalysed by ketol-acid reductoisomerase: ilvC.
Step 9: (R)-2,3-Dihydroxy-3-methylpentanoate => (S)-3-Methyl-2-oxopentanoic acid. (R)-2,3-Dihydroxy-3-methylpentanoate <=> (S)-3-Methyl-2-oxopentanoic acid + H2O (R05070, EC 4.2.1.9). Catalysed by dihydroxy-acid dehydratase: ilvD.
Step 10: (S)-3-Methyl-2-oxopentanoic acid <=> L-Isoleucine. L-Isoleucine + 2-Oxoglutarate <=> (S)-3-Methyl-2-oxopentanoic acid + L-Glutamate (R02199, EC 2.6.1.42). Catalysed by branched-chain amino acid aminotransferase: ilvE.

Reaction sequence 2:
Step 1: Glycerone phosphate <=> D-Glyceraldehyde 3-phosphate. D-Glyceraldehyde 3-phosphate <=> Glycerone phosphate (R01015, EC 5.3.1.1). Catalysed by triosephosphate isomerase (TIM): tpiA (EsVE80_17230).
Step 2: D-Glyceraldehyde 3-phosphate <=> 3-Phospho-D-glyceroyl phosphate. D-Glyceraldehyde 3-phosphate + Orthophosphate + NAD+ <=> 3-Phospho-D-glyceroyl phosphate + NADH + H+ (R01061, EC 1.2.1.12). Catalysed by glyceraldehyde 3-phosphate dehydrogenase (phosphorylating): gap (EsVE80_17250).
Step 3: 3-Phospho-D-glyceroyl phosphate <=> 3-Phospho-D-glycerate. ATP + 3-Phospho-D-glycerate <=> ADP + 3-Phospho-D-glyceroyl phosphate (R01512, EC 2.7.2.3). Catalysed by phosphoglycerate kinase: pgk (EsVE80_17240).
Step 4: 3-Phospho-D-glycerate <=> 2-Phospho-D-glycerate. 2-Phospho-D-glycerate <=> 3-Phospho-D-glycerate (R01518, EC 5.4.2.11). Catalysed by 2,3-bisphosphoglycerate-dependent phosphoglycerate mutase: gpmA3 (EsVE80_11710), gpmA (EsVE80_23230).
Step 5: 2-Phospho-D-glycerate <=> Phosphoenolpyruvate. 2-Phospho-D-glycerate <=> Phosphoenolpyruvate + H2O (R00658, EC 4.2.1.11). Catalysed by enolase 1/2/3: eno2 (EsVE80_03260), eno (EsVE80_17220).
Step 6: Phosphoenolpyruvate => Pyruvate. ATP + Pyruvate <=> ADP + Phosphoenolpyruvate (R00200, EC 2.7.1.40). Catalysed by pyruvate kinase: pyk (EsVE80_15940).

Reaction sequence 3:
Step 1: L-Aspartate => 4-Phospho-L-aspartate. ATP + L-Aspartate <=> ADP + 4-Phospho-L-aspartate (R00480, EC 2.7.2.4). Catalysed by aspartate kinase: EsVE80_06010.
Step 2: 4-Phospho-L-aspartate => L-Aspartate 4-semialdehyde. L-Aspartate 4-semialdehyde + Orthophosphate + NADP+ <=> 4-Phospho-L-aspartate + NADPH + H+ (R02291, EC 1.2.1.11). Catalysed by aspartate-semialdehyde dehydrogenase: asd (EsVE80_05440).
Step 3: L-Aspartate 4-semialdehyde => L-Homoserine. L-Homoserine + NAD+ <=> L-Aspartate 4-semialdehyde + NADH + H+ (R01773, EC 1.1.1.3). Catalysed by homoserine dehydrogenase: hom (EsVE80_09070). Alternatively: L-Homoserine + NADP+ <=> L-Aspartate 4-semialdehyde + NADPH + H+ (R01775, EC 1.1.1.3). Catalysed by homoserine dehydrogenase: hom.
Step 4: L-Homoserine => O-Phospho-L-homoserine. ATP + L-Homoserine <=> ADP + O-Phospho-L-homoserine (R01771, EC 2.7.1.39). Catalysed by homoserine kinase: thrB (EsVE80_09090).
Step 5: O-Phospho-L-homoserine => L-Threonine. O-Phospho-L-homoserine + H2O <=> L-Threonine + Orthophosphate (R01466, EC 4.2.3.1). Catalysed by threonine synthase: thrC (EsVE80_09080).

Reaction sequence 4:
Step 1: D-Ribulose 5-phosphate + Formaldehyde <=> D-arabino-Hex-3-ulose 6-phosphate (R05338, EC 4.1.2.43). Catalysed by 3-hexulose-6-phosphate synthase: EsVE80_07410.
Step 2: D-arabino-Hex-3-ulose 6-phosphate <=> D-Fructose 6-phosphate (R05339, EC 5.3.1.27). Catalysed by 6-phospho-3-hexuloisomerase: EsVE80_07420.
Step 3: D-Fructose 6-phosphate <=> D-Fructose 1,6-bisphosphate. ATP + D-Fructose 6-phosphate <=> ADP + D-Fructose 1,6-bisphosphate (R00756, EC 2.7.1.11). Catalysed by 6-phosphofructokinase 1: pfkA (EsVE80_15950).
Step 4: D-Fructose 1,6-bisphosphate <=> D-Glyceraldehyde 3-phosphate. D-Fructose 1,6-bisphosphate <=> Glycerone phosphate + D-Glyceraldehyde 3-phosphate (R01068, EC 4.1.2.13). Catalysed by fructose-bisphosphate aldolase, class II: fba (EsVE80_06340).

Reaction sequence 5:
Step 1: L-Glutamate => L-Glutamyl 5-phosphate. ATP + L-Glutamate <=> ADP + L-Glutamyl 5-phosphate (R00239, EC 2.7.2.11). Catalysed by glutamate 5-kinase: proB (EsVE80_01430).
Step 2: L-Glutamyl 5-phosphate => L-Glutamate 5-semialdehyde. L-Glutamate 5-semialdehyde + Orthophosphate + NADP+ <=> L-Glutamyl 5-phosphate + NADPH + H+ (R03313, EC 1.2.1.41). Catalysed by glutamate-5-semialdehyde dehydrogenase: proA (EsVE80_01420).
Step 3: L-Glutamate 5-semialdehyde => (S)-1-Pyrroline-5-carboxylate. L-Glutamate 5-semialdehyde <=> (S)-1-Pyrroline-5-carboxylate + H2O (R03314). Non-enzymatic.
Step 4: (S)-1-Pyrroline-5-carboxylate => L-Proline. L-Proline + NADP+ <=> (S)-1-Pyrroline-5-carboxylate + NADPH + H+ (R01251, EC 1.5.1.2). Catalysed by pyrroline-5-carboxylate reductase: proC1 (EsVE80_03270), proC (EsVE80_19790).

Reaction sequence 6:
Step 1: Carbamoyl phosphate + L-Ornithine => L-Citrulline. Carbamoyl phosphate + L-Ornithine <=> Orthophosphate + L-Citrulline (R01398, EC 2.1.3.3). Catalysed by ornithine carbamoyltransferase: arcB (EsVE80_10610).
Step 2: L-Citrulline + L-Aspartate => N-(L-Arginino)succinate. ATP + L-Citrulline + L-Aspartate <=> AMP + Diphosphate + N-(L-Arginino)succinate (R01954, EC 6.3.4.5). Catalysed by argininosuccinate synthase: argG (EsVE80_25080).
Step 3: N-(L-Arginino)succinate => L-Arginine + Fumarate. N-(L-Arginino)succinate <=> Fumarate + L-Arginine (R01086, EC 4.3.2.1). Catalysed by argininosuccinate lyase: argH (EsVE80_25090).

Reaction sequence 7:
Step 1: L-Serine => O-Acetyl-L-serine. L-Serine + Acetyl-CoA <=> O-Acetyl-L-serine + CoA (R00586, EC 2.3.1.30). Catalysed by serine O-acetyltransferase: cysE (EsVE80_01490).
Step 2: O-Acetyl-L-serine + Hydrogen sulfide => L-Cysteine. O-Acetyl-L-serine + Hydrogen sulfide <=> L-Cysteine + Acetate (R00897, EC 2.5.1.47). Catalysed by cysteine synthase: cysK (EsVE80_13040), cysM (EsVE80_20210).

Reaction sequence 8 (genes listed for only part of it):
Step 1: L-Aspartate => 4-Phospho-L-aspartate. Reaction R00480 (EsVE80_06010), as in step 1 of reaction sequence 3.
Step 2: 4-Phospho-L-aspartate => L-Aspartate 4-semialdehyde. Reaction R02291 (asd), as in step 2 of reaction sequence 3.
Step 3: L-Aspartate 4-semialdehyde => (2S,4S)-4-Hydroxy-2,3,4,5-tetrahydrodipicolinate. L-Aspartate 4-semialdehyde + Pyruvate <=> (2S,4S)-4-Hydroxy-2,3,4,5-tetrahydrodipicolinate + H2O (R10147, EC 4.3.3.7). Catalysed by 4-hydroxy-tetrahydrodipicolinate synthase: dapA3 (EsVE80_05600).
Step 4: (2S,4S)-4-Hydroxy-2,3,4,5-tetrahydrodipicolinate => 2,3,4,5-Tetrahydrodipicolinate. 2,3,4,5-Tetrahydrodipicolinate + NAD+ + H2O <=> (2S,4S)-4-Hydroxy-2,3,4,5-tetrahydrodipicolinate + NADH + H+ (R04198, EC 1.17.1.8). Catalysed by 4-hydroxy-tetrahydrodipicolinate reductase: dapB (EsVE80_05590). Alternatively: 2,3,4,5-Tetrahydrodipicolinate + NADP+ + H2O <=> (2S,4S)-4-Hydroxy-2,3,4,5-tetrahydrodipicolinate + NADPH + H+ (R04199, EC 1.17.1.8). Catalysed by 4-hydroxy-tetrahydrodipicolinate reductase: dapB.
Step 5: 2,3,4,5-Tetrahydrodipicolinate => N-Succinyl-2-L-amino-6-oxoheptanedioate. Succinyl-CoA + 2,3,4,5-Tetrahydrodipicolinate + H2O <=> CoA + N-Succinyl-2-L-amino-6-oxoheptanedioate (R04365, EC 2.3.1.117). Catalysed by 2,3,4,5-tetrahydropyridine-2,6-dicarboxylate N-succinyltransferase: dapH (EsVE80_05580).
Step 6: N-Succinyl-2-L-amino-6-oxoheptanedioate => N-Succinyl-LL-2,6-diaminoheptanedioate. Reaction R04475. No gene is listed for this step.
Step 7: N-Succinyl-LL-2,6-diaminoheptanedioate => LL-2,6-Diaminoheptanedioate. N-Succinyl-LL-2,6-diaminoheptanedioate + H2O <=> Succinate + LL-2,6-Diaminoheptanedioate (R02734, EC 3.5.1.18). Catalysed by succinyl-diaminopimelate desuccinylase: pepV2 (EsVE80_10140).
Step 8: LL-2,6-Diaminoheptanedioate <=> meso-2,6-Diaminoheptanedioate (R02735, EC 5.1.1.7). Catalysed by diaminopimelate epimerase: EsVE80_05630.
Step 9: meso-2,6-Diaminoheptanedioate => L-Lysine. meso-2,6-Diaminoheptanedioate <=> L-Lysine + CO2 (R00451, EC 4.1.1.20). Catalysed by diaminopimelate decarboxylase: lysA (EsVE80_05620).

Reaction sequence 9 (genes listed for only part of it):
Step 1: Phosphoenolpyruvate + D-Erythrose 4-phosphate => 2-Dehydro-3-deoxy-D-arabino-heptonate 7-phosphate. Phosphoenolpyruvate + D-Erythrose 4-phosphate + H2O <=> 2-Dehydro-3-deoxy-D-arabino-heptonate 7-phosphate + Orthophosphate (R01826, EC 2.5.1.54). Catalysed by 3-deoxy-7-phosphoheptulonate synthase: aroH (EsVE80_05050); 3-deoxy-7-phosphoheptulonate synthase: aroF (EsVE80_12550).
Step 2: 2-Dehydro-3-deoxy-D-arabino-heptonate 7-phosphate => 3-Dehydroquinate. 2-Dehydro-3-deoxy-D-arabino-heptonate 7-phosphate <=> 3-Dehydroquinate + Orthophosphate (R03083, EC 4.2.3.4). Catalysed by 3-dehydroquinate synthase: aroB (EsVE80_12540).
Step 3: 3-Dehydroquinate => 3-Dehydroshikimate. 3-Dehydroquinate <=> 3-Dehydroshikimate + H2O (R03084, EC 4.2.1.10). Catalysed by 3-dehydroquinate dehydratase I: aroD (EsVE80_16210).
Step 4: 3-Dehydroshikimate => Shikimate. Reaction R02413. No gene is listed for this step.
Step 5: Shikimate => Shikimate 3-phosphate. ATP + Shikimate <=> ADP + Shikimate 3-phosphate (R02412, EC 2.7.1.71). Catalysed by shikimate kinase: aroK (EsVE80_12500).
Step 6: Shikimate 3-phosphate => 5-O-(1-Carboxyvinyl)-3-phosphoshikimate. Phosphoenolpyruvate + Shikimate 3-phosphate <=> Orthophosphate + 5-O-(1-Carboxyvinyl)-3-phosphoshikimate (R03460, EC 2.5.1.19). Catalysed by 3-phosphoshikimate 1-carboxyvinyltransferase: aroA (EsVE80_12510).
Step 7: 5-O-(1-Carboxyvinyl)-3-phosphoshikimate => Chorismate. 5-O-(1-Carboxyvinyl)-3-phosphoshikimate <=> Chorismate + Orthophosphate (R01714, EC 4.2.3.5). Catalysed by chorismate synthase: aroC (EsVE80_12530).

Reaction sequence 10 (genes listed for only part of it):
Step 1: D-Fructose 6-phosphate + D-Glyceraldehyde 3-phosphate <=> D-Erythrose 4-phosphate + D-Xylulose 5-phosphate (R01067, EC 2.2.1.1). Catalysed by transketolase: tktA (EsVE80_13060).
Step 2: D-Erythrose 4-phosphate + D-Fructose 6-phosphate <=> Sedoheptulose 7-phosphate + D-Glyceraldehyde 3-phosphate. Reaction R08575. No gene is listed for this step.
Step 3: Sedoheptulose 7-phosphate + D-Glyceraldehyde 3-phosphate <=> D-Ribose 5-phosphate + D-Xylulose 5-phosphate (R01641, EC 2.2.1.1). Catalysed by transketolase: tktA.
Step 4: D-Xylulose 5-phosphate <=> D-Ribulose 5-phosphate. D-Ribulose 5-phosphate <=> D-Xylulose 5-phosphate (R01529, EC 5.1.3.1). Catalysed by ribulose-phosphate 3-epimerase: rpe (EsVE80_02420).
Step 5: D-Ribulose 5-phosphate <=> D-Ribose 5-phosphate. D-Ribose 5-phosphate <=> D-Ribulose 5-phosphate (R01056, EC 5.3.1.6). Catalysed by ribose 5-phosphate isomerase A: rpiA (EsVE80_23210).

Reaction sequence 11 (genes listed for only part of it):
Step 1: L-Methionine => S-Adenosyl-L-methionine. Orthophosphate + Diphosphate + S-Adenosyl-L-methionine <=> ATP + L-Methionine + H2O (R00177, EC 2.5.1.6). Catalysed by S-adenosylmethionine synthetase: metK (EsVE80_02690).
Step 2: S-Adenosyl-L-methionine <=> S-Adenosyl-L-homocysteine (R10404, EC 2.1.1.-). Catalysed by putative AdoMet-dependent methyltransferase: yrrT (EsVE80_20190).
Step 3: S-Adenosyl-L-homocysteine => S-Ribosyl-L-homocysteine. S-Adenosyl-L-homocysteine + H2O <=> S-Ribosyl-L-homocysteine + Adenine (R00194, EC 3.2.2.9). Catalysed by adenosylhomocysteine nucleosidase: mtnN (EsVE80_03560).
Step 4: S-Ribosyl-L-homocysteine => L-Homocysteine. S-Ribosyl-L-homocysteine <=> (S)-4,5-Dihydroxypentane-2,3-dione + L-Homocysteine (R01291, EC 4.4.1.21). Catalysed by S-ribosylhomocysteine lyase: luxS (EsVE80_20180).
Step 5: L-Homocysteine => L-Cystathionine. Reaction R10305. No gene is listed for this step.
Step 6: L-Cystathionine => L-Cysteine. Reaction R01001. No gene is listed for this step.

Reaction sequence 12 (genes listed for only part of it):
Step 1: Pyruvate => (R)-2-Methylmalate. Reaction R07399. No gene is listed for this step.
Step 2: (R)-2-Methylmalate => 2-Methylmaleate. (R)-2-Methylmalate <=> 2-Methylmaleate + H2O (R03896, EC 4.2.1.35). Catalysed by 3-isopropylmalate/(R)-2-methylmalate dehydratase large subunit: EsVE80_20430; 3-isopropylmalate/(R)-2-methylmalate dehydratase small subunit: leuD (EsVE80_20420).
Step 3: 2-Methylmaleate => D-erythro-3-Methylmalate. 2-Methylmaleate + H2O <=> D-erythro-3-Methylmalate (R03898, EC 4.2.1.35). Catalysed by 3-isopropylmalate/(R)-2-methylmalate dehydratase large subunit: EsVE80_20430; 3-isopropylmalate/(R)-2-methylmalate dehydratase small subunit: leuD.
Step 4: D-erythro-3-Methylmalate => 2-Oxobutanoate. 2-Oxobutanoate + CO2 + NADH + H+ <=> D-erythro-3-Methylmalate + NAD+ (R00994, EC 1.1.1.85). Catalysed by 3-isopropylmalate dehydrogenase: leuB (EsVE80_20450).

Reaction sequence 13 (genes listed for only part of it):
Step 1: 3-Phospho-D-glycerate <=> 3-Phosphonooxypyruvate. 3-Phospho-D-glycerate + NAD+ <=> 3-Phosphonooxypyruvate + NADH + H+ (R01513, EC 1.1.1.95). Catalysed by D-3-phosphoglycerate dehydrogenase / 2-oxoglutarate reductase: EsVE80_05370.
Step 2: 3-Phosphonooxypyruvate <=> O-Phospho-L-serine. O-Phospho-L-serine + 2-Oxoglutarate <=> 3-Phosphonooxypyruvate + L-Glutamate (R04173, EC 2.6.1.52). Catalysed by phosphoserine aminotransferase: serC (EsVE80_05380).
Step 3: O-Phospho-L-serine => L-Serine. Reaction R00582. No gene is listed for this step.

Further reactions:
N-Acetyl-L-2-amino-6-oxopimelate => N6-Acetyl-LL-2,6-diaminoheptanedioate. N6-Acetyl-LL-2,6-diaminoheptanedioate + 2-Oxoglutarate <=> N-Acetyl-L-2-amino-6-oxopimelate + L-Glutamate (R04467, EC 2.6.1.-). Catalysed by aminotransferase: EsVE80_16700.
L-Cystathionine => L-Homocysteine. L-Cystathionine + H2O <=> L-Homocysteine + Ammonia + Pyruvate (R01286, EC 4.4.1.13). Catalysed by cysteine-S-conjugate beta-lyase: metC (EsVE80_20200); cysteine-S-conjugate beta-lyase: EsVE80_01330, EsVE80_05880, EsVE80_20580.
L-Threonine => 2-Oxobutanoate. L-Threonine <=> 2-Oxobutanoate + Ammonia (R00996, EC 4.3.1.19). Catalysed by threonine dehydratase: tdcB (EsVE80_07600), ilvA (EsVE80_10280).
Prephenate => Phenylpyruvate. Prephenate <=> Phenylpyruvate + H2O + CO2 (R01373, EC 4.2.1.51). Catalysed by prephenate dehydratase: pheA (EsVE80_12490).
Prephenate => 3-(4-Hydroxyphenyl)pyruvate. Prephenate + NAD+ <=> 3-(4-Hydroxyphenyl)pyruvate + CO2 + NADH + H+ (R01728, EC 1.3.1.12). Catalysed by prephenate dehydrogenase: tyrA (EsVE80_12520).
L-Arogenate => L-Phenylalanine. L-Arogenate <=> L-Phenylalanine + H2O + CO2 (R00691, EC 4.2.1.51). Catalysed by prephenate dehydratase: pheA.
D-Ribose 5-phosphate => 5-Phospho-alpha-D-ribose 1-diphosphate. ATP + D-Ribose 5-phosphate <=> AMP + 5-Phospho-alpha-D-ribose 1-diphosphate (R01049, EC 2.7.6.1). Catalysed by ribose-phosphate pyrophosphokinase: prsA4 (EsVE80_02190), prsA (EsVE80_03620).
Pyruvate => Oxaloacetate. ATP + Pyruvate + HCO3- <=> ADP + Orthophosphate + Oxaloacetate (R00344, EC 6.4.1.1). Catalysed by pyruvate carboxylase: pycA (EsVE80_14960).
3-Methyl-2-oxobutanoic acid => alpha-Isopropylmalate. alpha-Isopropylmalate + CoA <=> Acetyl-CoA + 3-Methyl-2-oxobutanoic acid + H2O (R01213, EC 2.3.3.13). Catalysed by 2-isopropylmalate synthase: leuA (EsVE80_20460).
alpha-Isopropylmalate => (2R,3S)-3-Isopropylmalate. (2R,3S)-3-Isopropylmalate <=> alpha-Isopropylmalate (R10170, EC 4.2.1.33). Catalysed by 3-isopropylmalate/(R)-2-methylmalate dehydratase large subunit: EsVE80_20430; 3-isopropylmalate/(R)-2-methylmalate dehydratase small subunit: leuD.
(2R,3S)-3-Isopropylmalate => 4-Methyl-2-oxopentanoate. (2R,3S)-3-Isopropylmalate + NAD+ <=> 4-Methyl-2-oxopentanoate + CO2 + NADH + H+ (R10052, EC 1.1.1.85). Catalysed by 3-isopropylmalate dehydrogenase: leuB.
L-Aspartate => L-Asparagine. ATP + L-Aspartate + L-Glutamine + H2O <=> AMP + Diphosphate + L-Asparagine + L-Glutamate (R00578, EC 6.3.5.4). Catalysed by asparagine synthase (glutamine-hydrolysing): asnB (EsVE80_16040).
L-Glutamate => L-Glutamine. ATP + L-Glutamate + Ammonia <=> ADP + Orthophosphate + L-Glutamine (R00253, EC 6.3.1.2). Catalysed by glutamine synthetase: glnA (EsVE80_06260).
L-Glutamine => L-Glutamate. 2 L-Glutamate + NADP+ <=> L-Glutamine + 2-Oxoglutarate + NADPH + H+ (R00114, EC 1.4.1.13). Catalysed by glutamate synthase (NADPH) small chain: gltA (EsVE80_11600).
Glycine <=> L-Serine. 5,10-Methylenetetrahydrofolate + Glycine + H2O <=> Tetrahydrofolate + L-Serine (R00945, EC 2.1.2.1). Catalysed by glycine hydroxymethyltransferase: glyA (EsVE80_04370).
L-Serine => Pyruvate. L-Serine <=> Pyruvate + Ammonia (R00220, EC 4.3.1.17, 4.3.1.19). Catalysed by L-serine dehydratase: sdhB (EsVE80_19110), sdhA (EsVE80_19120); threonine dehydratase: tdcB, ilvA.
2-Oxoglutarate <=> L-Glutamate. L-Alanine + 2-Oxoglutarate <=> Pyruvate + L-Glutamate (R00258, EC 2.6.1.2). Catalysed by alanine-synthesizing transaminase: aspC2 (EsVE80_15410).
(S)-1-Pyrroline-5-carboxylate => L-Proline. L-Proline + NAD+ <=> (S)-1-Pyrroline-5-carboxylate + NADH + H+ (R01248, EC 1.5.1.2). Catalysed by pyrroline-5-carboxylate reductase: proC1, proC.
O-Phospho-L-serine => L-Cysteine. O-Phospho-L-serine + Hydrogen sulfide <=> L-Cysteine + Orthophosphate (R07274, EC 2.5.1.47). Catalysed by cysteine synthase: cysK, cysM.
L-Leucine <=> 4-Methyl-2-oxopentanoate. L-Leucine + 2-Oxoglutarate <=> 4-Methyl-2-oxopentanoate + L-Glutamate (R01090, EC 2.6.1.42). Catalysed by branched-chain amino acid aminotransferase: ilvE.

Name of this pathway: Biosynthesis of amino acids - Enterococcus saigonensis
KEGG pathway esg01230
Class: Pathway map

Modules complete in this genome:
Valine/isoleucine biosynthesis, pyruvate => valine / 2-oxobutanoate => isoleucine (M00019)
Cysteine biosynthesis, serine => cysteine (M00021)
Formaldehyde assimilation, ribulose monophosphate pathway (M00345)
Glycolysis, core module involving three-carbon compounds (M00002)
PRPP biosynthesis, ribose-5P => PRPP (M00005)
Proline biosynthesis, glutamate => proline (M00015)
Threonine biosynthesis, aspartate => homoserine => threonine (M00018)
Isoleucine biosynthesis, threonine => 2-oxobutanoate => isoleucine (M00570)
Pentose phosphate pathway, archaea, fructose-6P => ribose-5P (M00580)
Leucine biosynthesis, 2-oxoisovalerate => 2-oxoisocaproate (M00432)
Arginine biosynthesis, ornithine => arginine (M00844)
